KBase model GCF_000940805.1: D-Glutamine and D-glutamate metabolism
Organism: Gynuella sunshinyii YC6258
3 reactions and 3 genes.
The model file names no subsystems; reactions are grouped by the subsystem or pathway that their identifiers have in BiGG, VMH, KEGG or MetaCyc, so a group may be only a fragment of its pathway.

1. UDP-N-acetylmuramate:L-alanine ligase (ADP-forming), EC 6.3.2.8
   ATP + L-Alanine + UDP-MurNAc → ADP + Phosphate + H+ + UDP-N-acetylmuramoyl-L-alanine  (cytosol)
   Genes: YC6258_RS10570

2. UDP-N-acetylmuramoyl-L-alanine:D-glutamate ligase(ADP-forming), EC 6.3.2.9
   ATP + D-Glutamate + UDP-N-acetylmuramoyl-L-alanine → ADP + Phosphate + H+ + UDP-N-acetylmuramoyl-L-alanyl-D-glutamate  (cytosol)
   Genes: YC6258_RS10555

3. glutamate racemase, EC 5.1.1.3
   L-Glutamate ⇌ D-Glutamate  (cytosol)
   Genes: YC6258_RS20240

Genes: YC6258_RS10570, YC6258_RS10555, YC6258_RS20240